AGORA2 Lachnoclostridium nov ERR2230115: Alanine and aspartate metabolism
Organism: Lachnoclostridium nov ERR2230115
7 reactions and 9 genes.
Reactions are grouped by the subsystem they have in other AGORA2 strains.

1. Alanine Racemase (ALAR), EC 5.1.1.1
   L-alanine <-> D-alanine  (cytoplasm)
   Genes: ERR2230115.contigs.RAST.CDS.2929

2. D-alanine--D-alanine ligase (EC 6.3.2.4) (ALAALA)
   2 D-alanine + ATP -> ADP + D-Alanyl-D-alanine + H+ + phosphate  (cytoplasm)

3. Argininosuccinate Synthase (ARGSS), EC 6.3.4.5
   L-aspartate + ATP + L-citrulline -> AMP + N(omega)-(L-Arginino)succinate + H+ + Diphosphate  (cytoplasm)
   Genes: ERR2230115.contigs.RAST.CDS.2730

4. Argininosuccinate Lyase (ARGSL), EC 4.3.2.1
   N(omega)-(L-Arginino)succinate <-> L-arginine + Fumarate  (cytoplasm)
   Genes: ERR2230115.contigs.RAST.CDS.3246

5. Asparagine Synthase (Glutamine-Hydrolysing) (ASNS1), EC 6.3.5.4
   L-aspartate + ATP + L-glutamine + H2O -> AMP + L-asparagine + L-glutamate + H+ + Diphosphate  (cytoplasm)
   Genes: ERR2230115.contigs.RAST.CDS.156 or ERR2230115.contigs.RAST.CDS.2422

6. Aspartate Transaminase (ASPTA), EC 2.6.1.1
   2-Oxoglutarate + L-aspartate <-> L-glutamate + Oxaloacetate  (cytoplasm)
   Genes: ERR2230115.contigs.RAST.CDS.407 or ERR2230115.contigs.RAST.CDS.3190 or ERR2230115.contigs.RAST.CDS.2357

7. asparagine synthetase (ASNS2), EC 6.3.1.1
   L-aspartate + ATP + Ammonium -> AMP + L-asparagine + H+ + Diphosphate  (cytoplasm)
   Genes: ERR2230115.contigs.RAST.CDS.2003

Genes: ERR2230115.contigs.RAST.CDS.2929, ERR2230115.contigs.RAST.CDS.3246, ERR2230115.contigs.RAST.CDS.2730, ERR2230115.contigs.RAST.CDS.156, ERR2230115.contigs.RAST.CDS.2422, ERR2230115.contigs.RAST.CDS.2003, ERR2230115.contigs.RAST.CDS.407, ERR2230115.contigs.RAST.CDS.3190, ERR2230115.contigs.RAST.CDS.2357